A KEGG organism pathway
Organism: Oryx dammah (scimitar-horned oryx) (Eukaryotes > Animals > Mammals > Artiodactyla) (part 12 of 14)
Derived from the reference map by orthology, which does not show that the pathway is active here.

Further reactions:
* Glutathione disulfide <=> Glutathione. Protein dithiol + Glutathione disulfide <=> Protein disulfide + 2 Glutathione (R03915, EC 1.8.4.2). Catalysed by protein-disulfide reductase (glutathione): TXNDC12.
* Glutathione disulfide <=> Glutathione. 2 Glutathione + ROOH <=> Glutathione disulfide + H2O + ROH (R12578, EC 1.11.1.27). Catalysed by peroxiredoxin 6: PRDX6.
* Lc4Cer <=> 3'-isoLM1. CMP-N-acetylneuraminate + Lc4Cer <=> CMP + 3'-isoLM1 (R06153, EC 2.4.3.6). Catalysed by N-acetyllactosaminide alpha-2,3-sialyltransferase (sialyltransferase 6): ST3GAL3 (120856275); beta-galactoside alpha-2,3-sialyltransferase (sialyltransferase 4C): ST3GAL4 (120874448).
* 3'-isoLM1 <=> Fuc-3'-isoLM1. GDP-L-fucose + 3'-isoLM1 <=> GDP + Fuc-3'-isoLM1 (R06165, EC 2.4.1.65). Catalysed by galactoside 3(4)-fucosyltransferase 3: 120864866.
* Lc4Cer <=> IV2Fuc-Lc4Cer. GDP-L-fucose + Lc4Cer <=> GDP + IV2Fuc-Lc4Cer (R06156, EC 2.4.1.69). Catalysed by galactoside 2-L-fucosyltransferase 1/2: FUT1 (120872177), FUT2 (120872179), 120872184.
* IV2Fuc-Lc4Cer <=> IV2Fuc,III4Fuc-Lc4Cer. GDP-L-fucose + IV2Fuc-Lc4Cer <=> GDP + IV2Fuc,III4Fuc-Lc4Cer (R06163, EC 2.4.1.65). Catalysed by galactoside 3(4)-fucosyltransferase 3: 120864866.
* IV2Fuc-Lc4Cer <=> Type IB glycolipid. UDP-D-galactose + IV2Fuc-Lc4Cer <=> UDP + Type IB glycolipid (R06168, EC 2.4.1.37). Catalysed by histo-blood group ABO system transferase: ABO (120852322).
* Type IB glycolipid <=> BLeb glycolipid. GDP-L-fucose + Type IB glycolipid <=> GDP + BLeb glycolipid (R06164, EC 2.4.1.65). Catalysed by galactoside 3(4)-fucosyltransferase 3: 120864866.
* Lc4Cer <=> (Gal)3 (Glc)1 (GlcNAc)1 (Cer)1. UDP-D-galactose + Lc4Cer <=> UDP + G00038 (R06169, EC 2.4.1.87). Catalysed by N-acetyllactosaminide 3-alpha-galactosyltransferase: GGTA1 (120851938).
* (Gal)3 (Glc)1 (GlcNAc)1 (Cer)1 <=> Type IB glycolipid. GDP-L-fucose + G00038 <=> GDP + Type IB glycolipid (R06170, EC 2.4.1.69). Catalysed by galactoside 2-L-fucosyltransferase 1/2: FUT1, FUT2, 120872184.
* Paragloboside <=> nLc5Cer. UDP-N-acetyl-D-glucosamine + Paragloboside <=> UDP + nLc5Cer (R05975, EC 2.4.1.149). Catalysed by N-acetyllactosaminide beta-1,3-N-acetylglucosaminyltransferase: B3GNT2 (120851323); beta-1,3-N-acetylglucosaminyltransferase 3: B3GNT3 (120864228).
* nLc5Cer <=> nLc6Cer. UDP-D-galactose + nLc5Cer <=> UDP + nLc6Cer (R06033, EC 2.4.1.-). Catalysed by beta-1,4-galactosyltransferase 1: 120860345, 120866179; beta-1,4-galactosyltransferase 3: B4GALT3; beta-1,4-galactosyltransferase 4: B4GALT4.
* Paragloboside <=> IV3Gala-nLc4-Cer. UDP-D-galactose + Paragloboside <=> UDP + IV3Gala-nLc4-Cer (R05978, EC 2.4.1.87). Catalysed by N-acetyllactosaminide 3-alpha-galactosyltransferase: GGTA1.
* IV3Gala-nLc4-Cer <=> Type II B antigen. GDP-L-fucose + IV3Gala-nLc4-Cer <=> GDP + Type II B antigen (R06027, EC 2.4.1.-). Catalysed by galactoside 2-L-fucosyltransferase 1/2: FUT1, FUT2, 120872184.
* Type II B antigen <=> III3,IV2Fuca,IV3Gala-nLc4-Cer. Type II B antigen + GDP-L-fucose <=> III3,IV2Fuca,IV3Gala-nLc4-Cer + GDP (R13174, EC 2.4.1.65). Catalysed by galactoside 3(4)-fucosyltransferase 3: 120864866.
* Paragloboside <=> IV2Fuc-nLc4Cer. GDP-L-fucose + Paragloboside <=> GDP + IV2Fuc-nLc4Cer (R06024, EC 2.4.1.69). Catalysed by galactoside 2-L-fucosyltransferase 1/2: FUT1, FUT2, 120872184.
* IV2Fuc-nLc4Cer <=> Type II B antigen. UDP-D-galactose + IV2Fuc-nLc4Cer <=> UDP + Type II B antigen (R06029, EC 2.4.1.37). Catalysed by histo-blood group ABO system transferase: ABO.
* IV2Fuc-nLc4Cer <=> III3,IV2Fuc-nLc4Cer. GDP-L-fucose + IV2Fuc-nLc4Cer <=> GDP + III3,IV2Fuc-nLc4Cer (R06095, EC 2.4.1.152, 2.4.1.65, 2.4.1.-). Catalysed by galactoside 3(4)-fucosyltransferase 3: 120864866; 4-galactosyl-N-acetylglucosaminide 3-alpha-L-fucosyltransferase: FUT9 (120862973); galactoside alpha-1,3-fucosyltransferase 4: FUT4 (120876198).
* Paragloboside <=> III3Fuc-nLc4Cer. GDP-L-fucose + Paragloboside <=> GDP + III3Fuc-nLc4Cer (R06025, EC 2.4.1.152, 2.4.1.65, 2.4.1.-). Catalysed by galactoside 3(4)-fucosyltransferase 3: 120864866; 4-galactosyl-N-acetylglucosaminide 3-alpha-L-fucosyltransferase: FUT9; galactoside alpha-1,3-fucosyltransferase 4: FUT4.
* Paragloboside <=> IV4Gala-nLc4-Cer. UDP-D-galactose + Paragloboside <=> UDP + IV4Gala-nLc4-Cer (R11375, EC 2.4.1.228). Catalysed by lactosylceramide 4-alpha-galactosyltransferase: A4GALT.
* Paragloboside <=> PX2. UDP-N-acetyl-D-galactosamine + Paragloboside <=> UDP + PX2 (R11378, EC 2.4.1.79). Catalysed by galactosylgalactosylglucosylceramide beta-D-acetylgalactosaminyltransferase: B3GALNT1.
* L-Fucose <=> L-Fucono-1,5-lactone. L-Fucose + NAD+ <=> L-Fucono-1,5-lactone + NADH + H+ (R08926, EC 1.1.1.122). Catalysed by D-threo-aldose 1-dehydrogenase: HSD17B14.
* Dolichyl diphosphate <=> Dolichyl phosphate. Dolichyl diphosphate + H2O <=> Dolichyl phosphate + Orthophosphate (R01004, EC 3.6.1.43). Catalysed by dolichyldiphosphatase: DOLPP1 (120852074).
* Peptide <=> L-Proline. Peptide + H2O <=> L-Proline + Peptide (R00135, EC 3.4.11.5). Catalysed by cytosol aminopeptidase: LAP3, 120879386.
* Pyridoxal <=> Pyridoxal phosphate. Pyridoxal phosphate + H2O <=> Pyridoxal + Orthophosphate (R00173, EC 3.1.3.74). Catalysed by pyridoxal phosphatase: PDXP; pyridoxal phosphate phosphatase PHOSPHO2: PHOSPHO2.
* P1,P3-Bis(5'-adenosyl) triphosphate <=> ADP. P1,P3-Bis(5'-adenosyl) triphosphate + H2O <=> ADP + AMP (R00187, EC 3.6.1.29). Catalysed by bis(5'-adenosyl)-triphosphatase: FHIT (120867990); ectonucleotide pyrophosphatase/phosphodiesterase family member 4: ENPP4 (120870055).
* 4-Hydroxy-2-oxoglutarate <=> Glyoxylate. 4-Hydroxy-2-oxoglutarate <=> Pyruvate + Glyoxylate (R00470, EC 4.1.3.16). Catalysed by 4-hydroxy-2-oxoglutarate aldolase: HOGA1.
* L-Asparagine <=> L-Aspartate. L-Asparagine + H2O <=> L-Aspartate + Ammonia (R00485, EC 3.5.1.1). Catalysed by L-asparaginase / beta-aspartyl-peptidase: ASRGL1 (120874556).
* L-Asparagine <=> L-Aspartate. ATP + L-Aspartate + L-Glutamine + H2O <=> AMP + Diphosphate + L-Asparagine + L-Glutamate (R00578, EC 6.3.5.4). Catalysed by asparagine synthase (glutamine-hydrolysing): ASNS (120877983).
* ITP <=> IDP. ITP + H2O <=> IDP + Orthophosphate (R00719, EC 3.6.1.5). Catalysed by apyrase: ENTPD8, ENTPD3, ENTPD1.
* IDP <=> IMP. IDP + H2O <=> IMP + Orthophosphate (R00961, EC 3.6.1.5, 3.6.1.6, 3.6.1.64). Catalysed by apyrase: ENTPD8, ENTPD3, ENTPD1; ectonucleoside triphosphate diphosphohydrolase 5/6: ENTPD5, ENTPD6; soluble calcium-activated nucleotidase 1: CANT1; ectonucleoside triphosphate diphosphohydrolase 4: ENTPD4; U8 snoRNA-decapping enzyme: 120857024, 120860385.
* ITP <=> IMP. ITP + H2O <=> IMP + Diphosphate (R00720, EC 3.6.1.66). Catalysed by XTP/dITP diphosphohydrolase: ITPA.
* ITP <=> IDP. ATP + IDP <=> ADP + ITP (R00722, EC 2.7.4.6). Catalysed by nucleoside-diphosphate kinase: NME4, 120867354, 120867355, NME6, NME3, NME7; adenylate/nucleoside-diphosphate kinase: AK9.
* Ethanol <=> Acetaldehyde. Ethanol + NADP+ <=> Acetaldehyde + NADPH + H+ (R00746, EC 1.1.1.2). Catalysed by alcohol dehydrogenase (NADP+): AKR1A1.
* Ethanol <=> Acetaldehyde. Ethanol + NAD+ <=> Acetaldehyde + NADH + H+ (R00754, EC 1.1.1.1). Catalysed by S-(hydroxymethyl)glutathione dehydrogenase / alcohol dehydrogenase: 120861909; alcohol dehydrogenase 1/7: 120861902; alcohol dehydrogenase 6: 120861908; alcohol dehydrogenase 4: 120862284.
* D-Sorbitol <=> D-Fructose. D-Sorbitol + NAD+ <=> D-Fructose + NADH + H+ (R00875, EC 1.1.1.14). Catalysed by L-iditol 2-dehydrogenase: SORD.
* beta-Alanyl-L-arginine <=> beta-Alanine. ATP + L-Arginine + beta-Alanine <=> ADP + Orthophosphate + beta-Alanyl-L-arginine (R00912, EC 6.3.2.11). Catalysed by carnosine synthase: CARNS1.
* P1,P4-Bis(5'-uridyl) tetraphosphate <=> UTP. P1,P4-Bis(5'-uridyl) tetraphosphate + H2O <=> UTP + UMP (R00969, EC 3.6.1.17). Catalysed by bis(5'-nucleosidyl)-tetraphosphatase: 120860322, 120866378.
* Dolichyl phosphate D-mannose <=> GDP-mannose + Dolichyl phosphate. GDP-mannose + Dolichyl phosphate <=> GDP + Dolichyl phosphate D-mannose (R01009, EC 2.4.1.83). Catalysed by dolichol-phosphate mannosyltransferase: DPM1 (120869092); dolichol phosphate-mannose biosynthesis regulatory protein: DPM2; dolichol-phosphate mannosyltransferase subunit 3: DPM3 (120855754).
* D-Ribose <=> D-Ribose 5-phosphate. ATP + D-Ribose <=> ADP + D-Ribose 5-phosphate (R01051, EC 2.7.1.15). Catalysed by ribokinase: RBKS (120851551).
* ADP-ribose <=> D-Ribose 5-phosphate. ADP-ribose + H2O <=> AMP + D-Ribose 5-phosphate (R01054, EC 3.6.1.13, 3.6.1.53). Catalysed by manganese-dependent ADP-ribose/CDP-alcohol diphosphatase: ADPRM (120865978); ADP-ribose diphosphatase / 8-oxo-dGDP phosphatase / ADP-D-ribose pyrophosphorylase: NUDT5 (120869271); ADP-ribose diphosphatase: NUDT9 (120861554).
* Histamine <=> L-Histidine. L-Histidine <=> Histamine + CO2 (R01167, EC 4.1.1.22). Catalysed by histidine decarboxylase: HDC (120852975).
* P1,P4-Bis(5'-guanosyl) tetraphosphate <=> GTP. P1,P4-Bis(5'-guanosyl) tetraphosphate + H2O <=> GTP + GMP (R01232, EC 3.6.1.17). Catalysed by bis(5'-nucleosidyl)-tetraphosphatase: 120860322, 120866378.
* 2-Oxosuccinamate <=> Oxaloacetate. 2-Oxosuccinamate + H2O <=> Oxaloacetate + Ammonia (R00348, EC 3.5.1.3). Catalysed by omega-amidase: NIT2.
* Acyl-[acyl-carrier protein] <=> trans-2,3-Dehydroacyl-[acyl-carrier protein]. Acyl-[acyl-carrier protein] + NADP+ <=> trans-2,3-Dehydroacyl-[acyl-carrier protein] + NADPH + H+ (R01404, EC 1.3.1.-). Catalysed by fatty acid synthase, animal type: FASN; mitochondrial enoyl-[acyl-carrier protein] reductase / trans-2-enoyl-CoA reductase: MECR.
* D-Xylose <=> D-Xylonolactone. D-Xylose + NADP+ <=> D-Xylonolactone + NADPH + H+ (R01430, EC 1.1.1.179). Catalysed by dihydrodiol dehydrogenase / D-xylose 1-dehydrogenase (NADP): DHDH (120872168).
* D-Xylose <=> Xylitol. Xylitol + NADP+ <=> D-Xylose + NADPH + H+ (R01431, EC 1.1.1.21). Catalysed by aldehyde reductase: 120878221.
* Cob(I)alamin <=> Cobamide coenzyme. ATP + Cob(I)alamin <=> Triphosphate + Cobamide coenzyme (R01492, EC 2.5.1.17). Catalysed by cob(I)alamin adenosyltransferase: MMAB.
* Deoxycytidine <=> dCMP. dCMP + H2O <=> Deoxycytidine + Orthophosphate (R01664, EC 3.1.3.5, 3.1.3.89). Catalysed by 5'-nucleotidase: 120851918, NT5DC4, NT5C1A, NT5C, NT5M, NT5C2; 5'-deoxynucleotidase: HDDC2; 5'-nucleotidase: NT5E.
* Deoxycytidine <=> dCMP. ATP + Deoxycytidine <=> ADP + dCMP (R01666, EC 2.7.1.74). Catalysed by deoxycitidine/deoxyadenosine/deoxyguanosine kinase: DCK.
* Butanoic acid <=> Butanoyl-CoA. ATP + Butanoic acid + CoA <=> AMP + Diphosphate + Butanoyl-CoA (R01176, EC 6.2.1.2). Catalysed by medium-chain acyl-CoA synthetase: ACSM5 (120875439), ACSM3 (120875507), ACSM2B (120875522), ACSM4 (120882537); medium-chain acyl-CoA ligase / lipoate-activating enzyme: ACSM1 (120875532).
* Pyridoxal <=> 4-Pyridoxate. Pyridoxal + Oxygen + H2O <=> 4-Pyridoxate + Hydrogen peroxide (R01709, EC 1.2.3.1). Catalysed by aldehyde oxidase: 120854638.
* Pyridoxal <=> Pyridoxamine. Pyridoxamine + H2O + Oxygen <=> Pyridoxal + Ammonia + Hydrogen peroxide (R01710, EC 1.4.3.5). Catalysed by pyridoxamine 5'-phosphate oxidase: PNPO.
* Pyridoxal <=> Pyridoxine. Pyridoxine + Oxygen <=> Pyridoxal + Hydrogen peroxide (R01711, EC 1.4.3.5). Catalysed by pyridoxamine 5'-phosphate oxidase: PNPO.
* (R)-S-Lactoylglutathione <=> (R)-Lactate. (R)-S-Lactoylglutathione + H2O <=> Glutathione + (R)-Lactate (R01736, EC 3.1.2.6). Catalysed by hydroxyacylglutathione hydrolase: HAGH (120873103).
* D-Sorbitol <=> alpha-D-Glucose. D-Sorbitol + NADP+ <=> alpha-D-Glucose + NADPH + H+ (R01787, EC 1.1.1.21). Catalysed by aldehyde reductase: 120878221.
* Sedoheptulose <=> Sedoheptulose 7-phosphate. ATP + Sedoheptulose <=> ADP + Sedoheptulose 7-phosphate (R01844, EC 2.7.1.14). Catalysed by sedoheptulokinase: SHPK (120866174).
* D-Glucosamine <=> D-Glucosamine 6-phosphate. ATP + D-Glucosamine <=> ADP + D-Glucosamine 6-phosphate (R01961, EC 2.7.1.1). Catalysed by hexokinase: HK2, HK3, HK1, HKDC1.
* Histamine <=> Imidazole-4-acetaldehyde. Histamine + Oxygen + H2O <=> Imidazole-4-acetaldehyde + Ammonia + Hydrogen peroxide (R02150, EC 1.4.3.22). Catalysed by diamine oxidase: AOC1.
* Imidazole-4-acetaldehyde <=> Imidazole-4-acetate. Imidazole-4-acetaldehyde + NAD+ + H2O <=> Imidazole-4-acetate + NADH + H+ (R04065, EC 1.2.1.3). Catalysed by aldehyde dehydrogenase (NAD+): ALDH1B1, ALDH3A2, ALDH2, ALDH16A1; aldehyde dehydrogenase family 9 member A1: ALDH9A1; aldehyde dehydrogenase family 7 member A1: ALDH7A1.
* Histamine <=> N-Methylhistamine. S-Adenosyl-L-methionine + Histamine <=> S-Adenosyl-L-homocysteine + N-Methylhistamine (R02155, EC 2.1.1.8). Catalysed by histamine N-methyltransferase: HNMT (120854497).
* N-Methylhistamine <=> Methylimidazole acetaldehyde. N-Methylhistamine + H2O + Oxygen <=> Methylimidazole acetaldehyde + Ammonia + Hydrogen peroxide (R04674, EC 1.4.3.22, 1.4.3.4). Catalysed by monoamine oxidase: MAOB, MAOA; diamine oxidase: AOC1.
* Methylimidazole acetaldehyde <=> Methylimidazoleacetic acid. Methylimidazole acetaldehyde + NAD+ + H2O <=> Methylimidazoleacetic acid + NADH + H+ (R04996, EC 1.2.1.5). Catalysed by aldehyde dehydrogenase (NAD(P)+): ALDH3A1, 120874789, ALDH3B1.
* 5alpha-Pregnane-3,20-dione <=> Progesterone. 5alpha-Pregnane-3,20-dione + NADP+ <=> Progesterone + NADPH + H+ (R02208, EC 1.3.1.22). Catalysed by 3-oxo-5-alpha-steroid 4-dehydrogenase 1: SRD5A1; 3-oxo-5-alpha-steroid 4-dehydrogenase 2: SRD5A2; 3-oxo-5-alpha-steroid 4-dehydrogenase 3 / polyprenol reductase: SRD5A3.
* Prostaglandin H2 <=> Prostaglandin G2. Prostaglandin H2 + Acceptor + H2O <=> Prostaglandin G2 + Reduced acceptor (R00073, EC 1.14.99.1). Catalysed by prostaglandin-endoperoxide synthase 1: PTGS1 (120851948); prostaglandin-endoperoxide synthase 2: PTGS2 (120880449).
* Prostaglandin G2 <=> Arachidonate. Arachidonate + 2 Oxygen <=> Prostaglandin G2 (R01590, EC 1.14.99.1). Catalysed by prostaglandin-endoperoxide synthase 1: PTGS1; prostaglandin-endoperoxide synthase 2: PTGS2.
* Arachidonate <=> Phosphatidylcholine. Phosphatidylcholine + H2O <=> 1-Acyl-sn-glycero-3-phosphocholine + Arachidonate (R01317, EC 3.1.1.4). Catalysed by secretory phospholipase A2: PLA2G2E, 120854986, 120854987, 120854988, PLA2G5, PLA2G2D, PLA2G2F, PLA2G2C, PLA2G12A, PLA2G12B, PLA2G1B, PLA2G3, 120875035; phospholipase B1, membrane-associated: PLB1; cytosolic phospholipase A2: PLA2G4F, PLA2G4E, PLA2G4B, PLA2G4D, PLA2G4A; calcium-independent phospholipase A2: PLA2G6; HRAS-like suppressor 3: 120874091, PLAAT3, 120874610.
* Arachidonate <=> 12(S)-HPETE. Arachidonate + Oxygen <=> 12(S)-HPETE (R01596, EC 1.13.11.31). Catalysed by arachidonate 12-lipoxygenase: ALOX12 (120866088), 120866093.
* 12(S)-HPETE <=> Hepoxilin A3 (R07039, EC 5.4.4.7). Catalysed by hydroperoxy icosatetraenoate dehydratase/isomerase: ALOXE3 (120866020).
* 12(S)-HPETE <=> Hepoxilin B3 (R07040, EC 5.4.4.7). Catalysed by hydroperoxy icosatetraenoate dehydratase/isomerase: ALOXE3.
* Arachidonate <=> 12(R)-HPETE. Arachidonate + Oxygen <=> 12(R)-HPETE (R07038, EC 1.13.11.-). Catalysed by arachidonate 12-lipoxygenase (R-type): ALOX12B (120866021).
* Arachidonate <=> 14,15-EET. Arachidonate + Oxygen + NADPH + H+ <=> 14,15-EET + NADP+ + H2O (R07048, EC 1.14.14.1). Catalysed by cytochrome P450 family 2 subfamily B: 120872403, 120872470, 120873272, 120873273, 120873274; cytochrome P450 family 2 subfamily C: 120873493, 120873494, 120873527, 120873718, 120873719, 120873724; cytochrome P450 family 2 subfamily J: 120856578, 120857076, 120857077, 120857078, 120857079.
* Arachidonate <=> 11,12-EET. Arachidonate + Oxygen + NADPH + H+ <=> 11,12-EET + NADP+ + H2O (R07050, EC 1.14.14.1). Catalysed by cytochrome P450 family 2 subfamily B: 120872403, 120872470, 120873272, 120873273, 120873274; cytochrome P450 family 2 subfamily C: 120873493, 120873494, 120873527, 120873718, 120873719, 120873724; cytochrome P450 family 2 subfamily J: 120856578, 120857076, 120857077, 120857078, 120857079.
* Arachidonate <=> 8,9-EET. Arachidonate + Oxygen + NADPH + H+ <=> 8,9-EET + NADP+ + H2O (R07051, EC 1.14.14.1). Catalysed by cytochrome P450 family 2 subfamily B: 120872403, 120872470, 120873272, 120873273, 120873274; cytochrome P450 family 2 subfamily C: 120873493, 120873494, 120873527, 120873718, 120873719, 120873724; cytochrome P450 family 2 subfamily J: 120856578, 120857076, 120857077, 120857078, 120857079.
* Arachidonate <=> 5,6-EET. Arachidonate + Oxygen + NADPH + H+ <=> 5,6-EET + NADP+ + H2O (R07052, EC 1.14.14.1). Catalysed by cytochrome P450 family 2 subfamily B: 120872403, 120872470, 120873272, 120873273, 120873274; cytochrome P450 family 2 subfamily C: 120873493, 120873494, 120873527, 120873718, 120873719, 120873724; cytochrome P450 family 2 subfamily J: 120856578, 120857076, 120857077, 120857078, 120857079.
* Arachidonate <=> 8(S)-HPETE. Arachidonate + Oxygen <=> 8(S)-HPETE (R07053, EC 1.13.11.-). Catalysed by arachidonate 15-lipoxygenase (second type) / 8-lipoxygenase (S-type): 120866022.
* Prostaglandin H2 <=> Prostaglandin I2 (R02267, EC 5.3.99.4). Catalysed by prostacyclin synthase: PTGIS (120869080).
* Prostaglandin D2 <=> Prostaglandin H2. Prostaglandin H2 <=> Prostaglandin D2 (R02266, EC 5.3.99.2). Catalysed by prostaglandin-H2 D-isomerase: 120860791; prostaglandin-H2 D-isomerase / glutathione transferase: HPGDS.
* Thromboxane A2 <=> Prostaglandin H2. Prostaglandin H2 <=> Thromboxane A2 (R02268, EC 5.3.99.5). Catalysed by thromboxane-A synthase: TBXAS1 (120877649).
* Nicotinamide-beta-riboside <=> Nicotinamide. Nicotinamide-beta-riboside + Orthophosphate <=> Nicotinamide + alpha-D-Ribose 1-phosphate (R02294, EC 2.4.2.1). Catalysed by purine-nucleoside phosphorylase: 120860550, 120860551, 120860552.
* Nicotinamide-beta-riboside <=> Nicotinamide D-ribonucleotide. Nicotinamide D-ribonucleotide + H2O <=> Nicotinamide-beta-riboside + Orthophosphate (R02323, EC 3.1.3.5). Catalysed by 5'-nucleotidase: 120851918, NT5DC4, NT5C1A, NT5C, NT5M, NT5C2; 5'-nucleotidase: NT5E.
* Nicotinamide D-ribonucleotide <=> NAD+. NAD+ + H2O <=> AMP + Nicotinamide D-ribonucleotide (R00103, EC 3.6.1.22, 3.6.1.9). Catalysed by ectonucleotide pyrophosphatase/phosphodiesterase family member 1/3: ENPP1, ENPP3; NAD+ diphosphatase: NUDT12, NUDT13.
* Nicotinamide D-ribonucleotide <=> NAD+. ATP + Nicotinamide D-ribonucleotide <=> Diphosphate + NAD+ (R00137, EC 2.7.7.1, 2.7.7.18). Catalysed by nicotinamide mononucleotide adenylyltransferase: NMNAT3, NMNAT1, NMNAT2.
* Nicotinamide D-ribonucleotide <=> Nicotinamide. Nicotinamide D-ribonucleotide + Diphosphate <=> Nicotinamide + 5-Phospho-alpha-D-ribose 1-diphosphate (R01271, EC 2.4.2.12). Catalysed by nicotinamide phosphoribosyltransferase: NAMPT (120878178).
* Nicotinamide-beta-riboside <=> Nicotinamide D-ribonucleotide. ATP + Nicotinamide-beta-riboside <=> ADP + Nicotinamide D-ribonucleotide (R02324, EC 2.7.1.22). Catalysed by nicotinamide/nicotinate riboside kinase: NMRK2, NMRK1.
* Bilirubin <=> Bilirubin beta-diglucuronide. 2 UDP-glucuronate + Bilirubin <=> 2 UDP + Bilirubin beta-diglucuronide (R02389, EC 2.4.1.17). Catalysed by glucuronosyltransferase: 120856472, 120856473, 120856476, 120856614, 120859221, 120859222, 120859458, 120862191, 120862192, 120862194, 120862195, 120862196, 120862197, 120862203, 120862204, 120862205.
* Bilirubin <=> Biliverdin. Bilirubin + NAD+ <=> Biliverdin + NADH + H+ (R02391, EC 1.3.1.24). Catalysed by biliverdin reductase: BLVRA (120877506); biliverdin reductase / flavin reductase: BLVRB (120872449).
* Bilirubin <=> Biliverdin. Bilirubin + NADP+ <=> Biliverdin + NADPH + H+ (R02393, EC 1.3.1.24). Catalysed by biliverdin reductase: BLVRA; biliverdin reductase / flavin reductase: BLVRB.
* Cysteamine <=> Hypotaurine. Cysteamine + Oxygen <=> Hypotaurine (R02467, EC 1.13.11.19). Catalysed by cysteamine dioxygenase: ADO (120865231).
* Deoxycytidine <=> Deoxyuridine. Deoxycytidine + H2O <=> Deoxyuridine + Ammonia (R02485, EC 3.5.4.5). Catalysed by cytidine deaminase: CDA.
* Deoxyuridine <=> dUMP. ATP + Deoxyuridine <=> ADP + dUMP (R02099, EC 2.7.1.21). Catalysed by thymidine kinase: TK1, TK2.
* Deoxyuridine <=> dUMP. dUMP + H2O <=> Deoxyuridine + Orthophosphate (R02102, EC 3.1.3.5, 3.1.3.89). Catalysed by 5'-nucleotidase: 120851918, NT5DC4, NT5C1A, NT5C, NT5M, NT5C2; 5'-deoxynucleotidase: HDDC2; 5'-nucleotidase: NT5E.
* Deoxyuridine <=> Uracil. Deoxyuridine + Orthophosphate <=> Uracil + 2-Deoxy-D-ribose 1-phosphate (R02484, EC 2.4.2.3, 2.4.2.1). Catalysed by uridine phosphorylase: UPP2, UPP1; purine-nucleoside phosphorylase: 120860550, 120860551, 120860552.
* (R)-Lactaldehyde <=> Methylglyoxal. (R)-Lactaldehyde + NAD+ <=> Methylglyoxal + NADH + H+ (R02527, EC 1.1.1.79). Catalysed by glyoxylate/hydroxypyruvate reductase: GRHPR.
* (R)-S-Lactoylglutathione <=> Methylglyoxal. (R)-S-Lactoylglutathione <=> Glutathione + Methylglyoxal (R02530, EC 4.4.1.5). Catalysed by lactoylglutathione lyase: 120856425, GLO1 (120870169).
* Prostaglandin F2alpha <=> Prostaglandin E2. Prostaglandin F2alpha + NADP+ <=> Prostaglandin E2 + NADPH + H+ (R02581, EC 1.1.1.184, 1.1.1.189). Catalysed by carbonyl reductase 1: 120880850, 120880865, 120880873; carbonyl reductase 3: CBR3 (120880839).
* Prostaglandin E2 <=> Prostaglandin H2. Prostaglandin H2 <=> Prostaglandin E2 (R02265, EC 5.3.99.3). Catalysed by microsomal prostaglandin-E synthase 2: PTGES2 (120852023); microsomal prostaglandin-E synthase 1: PTGES (120852082); cytosolic prostaglandin-E synthase: PTGES3 (120857461).
* N-Trimethyl-2-aminoethylphosphonate <=> CMP-N-trimethyl-2-aminoethylphosphonate. CTP + N-Trimethyl-2-aminoethylphosphonate <=> Diphosphate + CMP-N-trimethyl-2-aminoethylphosphonate (R02590, EC 2.7.7.15). Catalysed by choline-phosphate cytidylyltransferase: PCYT1A, PCYT1B.
* CMP-N-trimethyl-2-aminoethylphosphonate <=> Diacylglyceryl-N-trimethyl-2-aminoethylphosphonate. CMP-N-trimethyl-2-aminoethylphosphonate + 1,2-Diacyl-sn-glycerol <=> CMP + Diacylglyceryl-N-trimethyl-2-aminoethylphosphonate (R04922, EC 2.7.8.2). Catalysed by diacylglycerol cholinephosphotransferase: CHPT1; choline/ethanolamine phosphotransferase: CEPT1.
* beta-D-Fructose 2,6-bisphosphate <=> beta-D-Fructose 6-phosphate. beta-D-Fructose 2,6-bisphosphate + H2O <=> beta-D-Fructose 6-phosphate + Orthophosphate (R02731, EC 3.1.3.46). Catalysed by 6-phosphofructo-2-kinase / fructose-2,6-biphosphatase 3: PFKFB3 (120869143); fructose-2,6-bisphosphatase: TIGAR (120857880).
* beta-D-Fructose 6-phosphate <=> alpha-D-Glucose 6-phosphate. alpha-D-Glucose 6-phosphate <=> beta-D-Fructose 6-phosphate (R02740, EC 5.3.1.9). Catalysed by glucose-6-phosphate isomerase: GPI.
* 2-Deoxy-D-ribose 1-phosphate <=> 2-Deoxy-D-ribose 5-phosphate (R02749, EC 5.4.2.7). Catalysed by phosphoglucomutase / phosphopentomutase: PGM2.
* 2-Deoxy-D-ribose 5-phosphate <=> D-Glyceraldehyde 3-phosphate. 2-Deoxy-D-ribose 5-phosphate <=> D-Glyceraldehyde 3-phosphate + Acetaldehyde (R01066, EC 4.1.2.4). Catalysed by deoxyribose-phosphate aldolase: DERA (120858902).
* 2-Deoxy-D-ribose 5-phosphate <=> Deoxyribose. 2-Deoxy-D-ribose 5-phosphate + ADP <=> Deoxyribose + ATP (R02750, EC 2.7.1.15). Catalysed by ribokinase: RBKS.
* 3-Oxoacyl-[acyl-carrier protein] <=> (3R)-3-Hydroxyacyl-[acyl-carrier protein]. (3R)-3-Hydroxyacyl-[acyl-carrier protein] + NADP+ <=> 3-Oxoacyl-[acyl-carrier protein] + NADPH + H+ (R02767, EC 1.1.1.-). Catalysed by carbonyl reductase 4 / 3-oxoacyl-[acyl-carrier protein] reductase beta subunit: CBR4.
* (3R)-3-Hydroxyacyl-[acyl-carrier protein] <=> trans-2,3-Dehydroacyl-[acyl-carrier protein]. (3R)-3-Hydroxyacyl-[acyl-carrier protein] <=> trans-2,3-Dehydroacyl-[acyl-carrier protein] + H2O (R10208, EC 4.2.1.-). Catalysed by 3-hydroxyacyl-thioester dehydratase, animal type: 120851377, HTD2.
* P1,P4-Bis(5'-xanthosyl) tetraphosphate <=> XTP. P1,P4-Bis(5'-xanthosyl) tetraphosphate + H2O <=> XTP + Xanthosine 5'-phosphate (R02805, EC 3.6.1.17). Catalysed by bis(5'-nucleosidyl)-tetraphosphatase: 120860322, 120866378.
* XTP <=> Xanthosine 5'-phosphate. XTP + H2O <=> Xanthosine 5'-phosphate + Diphosphate (R02720, EC 3.6.1.66). Catalysed by XTP/dITP diphosphohydrolase: ITPA.
* 21-Deoxycortisol <=> Cortisol. 21-Deoxycortisol + [Reduced NADPH---hemoprotein reductase] + Oxygen <=> Cortisol + [Oxidized NADPH---hemoprotein reductase] + H2O (R02838, EC 1.14.14.16). Catalysed by steroid 21-monooxygenase: 120870583.
* 5-Hydroxyindoleacetaldehyde <=> Serotonin. Serotonin + H2O + Oxygen <=> 5-Hydroxyindoleacetaldehyde + Ammonia + Hydrogen peroxide (R02908, EC 1.4.3.4). Catalysed by monoamine oxidase: MAOB, MAOA.
* Pantetheine <=> Pantetheine 4'-phosphate. ATP + Pantetheine <=> ADP + Pantetheine 4'-phosphate (R02971, EC 2.7.1.33). Catalysed by type II pantothenate kinase: 120860068, PANK2, PANK1, PANK3.
* Pantetheine <=> Pantothenate. Pantetheine + H2O <=> Pantothenate + Cysteamine (R02973, EC 3.5.1.92). Catalysed by pantetheine hydrolase: VNN1 (120863042), VNN2 (120863045).
* Leukotriene B4 <=> Leukotriene A4. Leukotriene A4 + H2O <=> Leukotriene B4 (R03057, EC 3.3.2.6). Catalysed by leukotriene-A4 hydrolase: LTA4H (120857340).
* Leukotriene A4 <=> 5(S)-HPETE. 5(S)-HPETE <=> Leukotriene A4 + H2O (R03058, EC 1.13.11.34). Catalysed by arachidonate 5-lipoxygenase: ALOX5 (120865494).
* 5(S)-HPETE <=> Arachidonate. Arachidonate + Oxygen <=> 5(S)-HPETE (R01595, EC 1.13.11.34). Catalysed by arachidonate 5-lipoxygenase: ALOX5.
* 5(S)-HPETE <=> 5(S)-HETE. 2 Glutathione + 5(S)-HPETE <=> Glutathione disulfide + 5(S)-HETE + H2O (R07034, EC 1.11.1.12). Catalysed by phospholipid-hydroperoxide glutathione peroxidase: GPX4.
* 3-Mercaptolactate <=> Mercaptopyruvate. 3-Mercaptolactate + NAD+ <=> Mercaptopyruvate + NADH + H+ (R03104, EC 1.1.1.27). Catalysed by L-lactate dehydrogenase: LDHB, LDHAL6B, 120870260, 120874331, 120874332.
* N-Formyl-L-aspartate <=> L-Aspartate. N-Formyl-L-aspartate + H2O <=> Formate + L-Aspartate (R00526, EC 3.5.1.15). Catalysed by aspartoacylase: ASPA.
* 4-Trimethylammoniobutanal <=> 4-Trimethylammoniobutanoate. 4-Trimethylammoniobutanal + NAD+ + H2O <=> 4-Trimethylammoniobutanoate + NADH + H+ (R03283, EC 1.2.1.3, 1.2.1.47). Catalysed by aldehyde dehydrogenase (NAD+): ALDH1B1, ALDH3A2, ALDH2, ALDH16A1; aldehyde dehydrogenase family 9 member A1: ALDH9A1; aldehyde dehydrogenase family 7 member A1: ALDH7A1.
* 4-Trimethylammoniobutanoate <=> Carnitine. 4-Trimethylammoniobutanoate + 2-Oxoglutarate + Oxygen <=> Carnitine + Succinate + CO2 (R02397, EC 1.14.11.1). Catalysed by gamma-butyrobetaine dioxygenase: BBOX1 (120876810).
* D-myo-Inositol 1,3-bisphosphate <=> Inositol 1-phosphate. D-myo-Inositol 1,3-bisphosphate + H2O <=> Inositol 1-phosphate + Orthophosphate (R03330, EC 3.1.3.64). Catalysed by myotubularin: MTM1.
* Protein lysine <=> Procollagen 5-hydroxy-L-lysine. Protein lysine + 2-Oxoglutarate + Oxygen <=> Procollagen 5-hydroxy-L-lysine + Succinate + CO2 (R03376, EC 1.14.11.4). Catalysed by procollagen-lysine,2-oxoglutarate 5-dioxygenase 1: PLOD1 (120880234); procollagen-lysine,2-oxoglutarate 5-dioxygenase 2: PLOD2 (120858308); lysyl hydroxylase/galactosyltransferase/glucosyltransferase: PLOD3 (120878960).
* Procollagen 5-hydroxy-L-lysine <=> 5-(D-Galactosyloxy)-L-lysine-procollagen. UDP-alpha-D-galactose + Procollagen 5-hydroxy-L-lysine <=> UDP + 5-(D-Galactosyloxy)-L-lysine-procollagen (R03380, EC 2.4.1.50). Catalysed by collagen beta-1,O-galactosyltransferase: COLGALT1 (120864217), COLGALT2 (120880467); lysyl hydroxylase/galactosyltransferase/glucosyltransferase: PLOD3.
* L-Hydroxylysine <=> 5-Phosphooxy-L-lysine. GTP + L-Hydroxylysine <=> GDP + 5-Phosphooxy-L-lysine (R03378, EC 2.7.1.81). Catalysed by hydroxylysine kinase: HYKK (120875495).
* 5-Phosphooxy-L-lysine <=> L-2-Aminoadipate 6-semialdehyde. 5-Phosphooxy-L-lysine + H2O <=> L-2-Aminoadipate 6-semialdehyde + Ammonia + Orthophosphate (R10270, EC 4.2.3.134). Catalysed by 5-phosphonooxy-L-lysine phospho-lyase: PHYKPL (120863834).
* 1-(1-Alkenyl)-sn-glycero-3-phosphoethanolamine <=> sn-Glycero-3-phosphoethanolamine. 1-(1-Alkenyl)-sn-glycero-3-phosphoethanolamine + H2O <=> Aldehyde + sn-Glycero-3-phosphoethanolamine (R03415, EC 3.3.2.2). Catalysed by alkenylglycerophosphocholine hydrolase: TMEM86B (120871905), TMEM86A (120874323).
* N6,N6,N6-Trimethyl-L-lysine <=> (3S)-3-Hydroxy-N6,N6,N6-trimethyl-L-lysine. N6,N6,N6-Trimethyl-L-lysine + 2-Oxoglutarate + Oxygen <=> (3S)-3-Hydroxy-N6,N6,N6-trimethyl-L-lysine + Succinate + CO2 (R03451, EC 1.14.11.8). Catalysed by trimethyllysine dioxygenase: TMLHE (120881585).
* 1D-myo-Inositol 3,4,5,6-tetrakisphosphate <=> 1D-myo-Inositol 1,3,4,5,6-pentakisphosphate. ATP + 1D-myo-Inositol 3,4,5,6-tetrakisphosphate <=> ADP + 1D-myo-Inositol 1,3,4,5,6-pentakisphosphate (R03479, EC 2.7.1.134). Catalysed by inositol-1,3,4-trisphosphate 5/6-kinase / inositol-tetrakisphosphate 1-kinase: ITPK1.
* Phylloquinone <=> Vitamin K1 epoxide. Phylloquinone + Oxidized dithiothreitol + H2O <=> Vitamin K1 epoxide + Dithiothreitol (R03511, EC 1.17.4.4). Catalysed by vitamin-K-epoxide reductase (warfarin-sensitive): 120860595, 120860596, VKORC1 (120877656), VKORC1L1 (120877982).

Name of this pathway: Metabolic pathways - Oryx dammah (scimitar-horned oryx)
KEGG pathway oda01100
